Sulfur metabolism in Salmonella enterica subsp enterica serovar Hartford str 2012K 0272
Subsystem of AGORA2 Salmonella enterica subsp enterica serovar Hartford str 2012K 0272, a genome-scale metabolic model of Salmonella enterica subsp enterica serovar Hartford str 2012K 0272, version 2.01. It holds 13 reactions and 21 genes.

1. S-Alkyl-L-cysteine S-oxide alkyl-sulfenate-lyase
   S-Alkyl-L-cysteine S-oxide ⇌ 2-aminoacrylic acid + Alkyl sulfenate  (cytosol)
   Genes: WP_000130262.1 or L092_RS0118865

2. Adenosine phosphosulfate reductase (Menaquinol), EC 1.8.4.8
   Menaquinol 8 + Phosphoadenosine phosphosulfate → 2 proton + Menaquinone 8 + adenosine 3,5-bismonophosphate(4-) + Sulfite  (cytosol)
   Genes: 1328329.3.2135_12.peg

3. 3-Phosphoadenylylsulfate:triglucosyl-1-O-alkyl-2-O-acylglycerol 6-sulfotransferase
   alpha-D-Glucosyl-1,6-alpha-D-glucosyl-1,6-alpha-D-glucosyl-1,3-1-O- alkyl-2-O-acylglycerol + Phosphoadenosine phosphosulfate ⇌ 6-Sulfo-alpha-D-glucosyl-1,6-alpha-D-glucosyl-1,6-alpha-D-glucosyl- 1,3-1-O-alkyl-2-O-acylglycerol + proton + adenosine 3,5-bismonophosphate(4-)  (cytosol)
   Genes: WP_000460259.1 or WP_000899644.1

4. sulfite reductase (NADPH2), EC 1.8.1.2
   5 proton + 3 Nicotinamide adenine dinucleotide phosphate - reduced + Sulfite → 3 Water + Hydrogen sulfide + 3 Nicotinamide adenine dinucleotide phosphate  (cytosol)
   Genes: 1328329.3.2136_14.peg or 1328329.3.2137_15.peg

5. Thiosulfate thiol sulfurtransferase
   2 Reduced glutathione + thiosulfate(2-) ⇌ Oxidized glutathione + Hydrogen sulfide + Sulfite  (cytosol)
   Genes: WP_000143845.1

6. Thiosulfate Sulfurtransferase, EC 2.8.1.1
   hydrogen cyanide + thiosulfate(2-) ⇌ proton + Sulfite + thiocyanate  (cytosol)
   Genes: L092_RS0121960

7. thiol-containing-reductant:hydroperoxide oxidoreductase
   2 Aryl thiol + Hydroperoxide ⇌ Water + alcohol + Oxidized thiol-containing reductant (R-S-S-R)  (cytosol)
   Genes: WP_001068686.1 or WP_000152297.1

8. 2-mercaptoethanesulfonate,acetoacetate:NADP+ oxidoreductase
   Acetoacetate + Coenzyme M + Nicotinamide adenine dinucleotide phosphate ⇌ Carbon dioxide + Nicotinamide adenine dinucleotide phosphate - reduced + 2-(2-Oxopropylthio)ethanesulfonate  (cytosol)
   Genes: WP_000537406.1

9. S-Methyl-3-phospho-1-thio-D-glycerate phosphohydrolase
   Water + S-Methyl-3-phospho-1-thio-D-glycerate ⇌ proton + S-Methyl-1-thio-D-glycerate + hydrogenphosphate  (cytosol)
   Genes: L092_RS0112095 or WP_000359652.1

10. Sulfoacetaldehyde acetyltransferase, EC 2.3.3.15
   hydrogenphosphate + Sulfoacetaldehyde → Acetyl phosphate + proton + Sulfite  (cytosol)
   Genes: L092_RS0111540 or WP_000132748.1

11. Sulfate adenyltransferase, EC 2.7.7.4
   ATP + GTP + Water + sulfate → 5-adenylyl sulfate(2-) + GDP + hydrogenphosphate + Diphosphate  (cytosol)
   Genes: (WP_000372384.1 or L092_RS0102570) and L092_RS0102575

12. AMP,sulfite:thioredoxin-disulfide oxidoreductase(adenosine-5-phosphosulfate-forming), EC 1.8.4.10
   Water + Phosphoadenosine phosphosulfate + Reduced thioredoxin → AMP + 2 proton + hydrogenphosphate + Sulfite + Oxidized thioredoxin  (cytosol)
   Genes: unknown gene and L092_RS0102515

13. Thioredoxin reductase (EC 1.8.1.9)
   proton + Nicotinamide adenine dinucleotide phosphate - reduced + Oxidized thioredoxin ⇌ Nicotinamide adenine dinucleotide phosphate + Reduced thioredoxin  (cytosol)
   Genes: L092_RS0109210

Genes: WP_000130262.1, L092_RS0118865, 1328329.3.2135_12.peg, WP_001068686.1, WP_000152297.1, WP_000537406.1, L092_RS0112095, WP_000359652.1, L092_RS0102515, L092_RS0111540, WP_000132748.1, WP_000372384.1, L092_RS0102570, L092_RS0102575, 1328329.3.2136_14.peg, 1328329.3.2137_15.peg, WP_000460259.1, WP_000899644.1, L092_RS0121960, L092_RS0109210, WP_000143845.1